Pathway: Nucleotide metabolism - Klebsiella variicola At-22
KEGG pathway kva01232
Organism: Klebsiella variicola At-22 (Prokaryotes > Bacteria > Enterobacteria > Klebsiella)
Genes are placed on KEGG's reference pathway by orthology. The organism may not use every step.
Class: Pathway map

## Deoxyribonucleotide biosynthesis, ADP/GDP/CDP/UDP => dATP/dGTP/dCTP/dUTP (module M00053, complete in this genome)
1) ADP => dADP. dADP + Thioredoxin disulfide + H2O <=> Thioredoxin + ADP (R02017, EC 1.17.4.1). Catalysed by ribonucleoside-diphosphate reductase alpha chain: Kvar_1062, Kvar_1411; ribonucleoside-diphosphate reductase beta chain: Kvar_1061, Kvar_1410.
2) dADP <=> dATP. ATP + dADP <=> ADP + dATP (R01137, EC 2.7.4.6). Catalysed by nucleoside-diphosphate kinase: Kvar_1210.
3) New starting compound: GDP => dGDP. dGDP + Thioredoxin disulfide + H2O <=> GDP + Thioredoxin (R02019, EC 1.17.4.1). Catalysed by ribonucleoside-diphosphate reductase alpha chain: Kvar_1062, Kvar_1411; ribonucleoside-diphosphate reductase beta chain: Kvar_1061, Kvar_1410.
4) dGDP <=> dGTP. ATP + dGDP <=> ADP + dGTP (R01857, EC 2.7.4.6). Catalysed by nucleoside-diphosphate kinase: Kvar_1210.
5) New starting compound: CDP => dCDP. dCDP + Thioredoxin disulfide + H2O <=> Thioredoxin + CDP (R02024, EC 1.17.4.1). Catalysed by ribonucleoside-diphosphate reductase alpha chain: Kvar_1062, Kvar_1411; ribonucleoside-diphosphate reductase beta chain: Kvar_1061, Kvar_1410.
6) dCDP <=> dCTP. ATP + dCDP <=> ADP + dCTP (R02326, EC 2.7.4.6). Catalysed by nucleoside-diphosphate kinase: Kvar_1210.
7) New starting compound: UDP <=> dUDP. dUDP + Thioredoxin disulfide + H2O <=> Thioredoxin + UDP (R02018, EC 1.17.4.1). Catalysed by ribonucleoside-diphosphate reductase alpha chain: Kvar_1062, Kvar_1411; ribonucleoside-diphosphate reductase beta chain: Kvar_1061, Kvar_1410.
8) dUDP <=> dUTP. ATP + dUDP <=> ADP + dUTP (R02331, EC 2.7.4.6). Catalysed by nucleoside-diphosphate kinase: Kvar_1210.

## Pyrimidine deoxyribonucleotide biosynthesis, UDP => dTTP (module M00938, complete in this genome)
1) UDP <=> dUDP. Reaction R02018 (Kvar_1062, Kvar_1411, Kvar_1061, Kvar_1410), as in step 7 of module M00053.
2) dUDP <=> dUTP. Reaction R02331 (Kvar_1210), as in step 8 of module M00053.
3) dUTP => dUMP. dUTP + H2O <=> dUMP + Diphosphate (R02100, EC 3.6.1.23). Catalysed by dUTP diphosphatase: Kvar_0120.
4) dUMP => dTMP. dUMP + 5,10-Methylenetetrahydrofolate <=> Dihydrofolate + dTMP (R02101, EC 2.1.1.45). Catalysed by thymidylate synthase: Kvar_0834.
5) dTMP => dTDP. ATP + dTMP <=> ADP + dTDP (R02094, EC 2.7.4.9). Catalysed by dTMP kinase: Kvar_3284.
6) dTDP <=> dTTP. ATP + dTDP <=> ADP + dTTP (R02093, EC 2.7.4.6). Catalysed by nucleoside-diphosphate kinase: Kvar_1210.

## Guanine ribonucleotide biosynthesis, IMP => GDP,GTP (module M00050, complete in this genome)
1) IMP => Xanthosine 5'-phosphate. IMP + NAD+ + H2O <=> Xanthosine 5'-phosphate + NADH + H+ (R01130, EC 1.1.1.205). Catalysed by IMP dehydrogenase: Kvar_1221.
2) Xanthosine 5'-phosphate => GMP. ATP + Xanthosine 5'-phosphate + Ammonia <=> AMP + Diphosphate + GMP (R01230, EC 6.3.5.2). Catalysed by GMP synthase (glutamine-hydrolysing): Kvar_1222, Kvar_2485, Kvar_2521. Alternatively: ATP + Xanthosine 5'-phosphate + L-Glutamine + H2O <=> AMP + Diphosphate + GMP + L-Glutamate (R01231, EC 6.3.5.2). Catalysed by GMP synthase (glutamine-hydrolysing): Kvar_1222, Kvar_2485, Kvar_2521.
3) GMP <=> GDP. ATP + GMP <=> ADP + GDP (R00332, EC 2.7.4.8). Catalysed by guanylate kinase: Kvar_0105.
4) GDP <=> GTP. ATP + GDP <=> ADP + GTP (R00330, EC 2.7.4.6). Catalysed by nucleoside-diphosphate kinase: Kvar_1210.

## Pyrimidine ribonucleotide biosynthesis, UMP => UDP/UTP,CDP/CTP (module M00052, complete in this genome)
1) UMP <=> UDP. ATP + UMP <=> ADP + UDP (R00158, EC 2.7.4.22). Catalysed by uridylate kinase: Kvar_4197.
2) UDP <=> UTP. ATP + UDP <=> ADP + UTP (R00156, EC 2.7.4.6). Catalysed by nucleoside-diphosphate kinase: Kvar_1210.
3) UTP => CTP. ATP + UTP + Ammonia <=> ADP + Orthophosphate + CTP (R00571, EC 6.3.4.2). Catalysed by CTP synthase: Kvar_0931, Kvar_3161. Alternatively: ATP + UTP + L-Glutamine + H2O <=> ADP + Orthophosphate + CTP + L-Glutamate (R00573, EC 6.3.4.2). Catalysed by CTP synthase: Kvar_0931, Kvar_3161.
4) CTP <=> CDP. ATP + CDP <=> ADP + CTP (R00570, EC 2.7.4.6). Catalysed by nucleoside-diphosphate kinase: Kvar_1210.

## Adenine ribonucleotide biosynthesis, IMP => ADP,ATP (module M00049, complete in this genome)
1) IMP => N6-(1,2-Dicarboxyethyl)-AMP. GTP + IMP + L-Aspartate <=> GDP + Orthophosphate + N6-(1,2-Dicarboxyethyl)-AMP (R01135, EC 6.3.4.4). Catalysed by adenylosuccinate synthase: Kvar_4678.
2) N6-(1,2-Dicarboxyethyl)-AMP => AMP. N6-(1,2-Dicarboxyethyl)-AMP <=> Fumarate + AMP (R01083, EC 4.3.2.2). Catalysed by adenylosuccinate lyase: Kvar_1671, Kvar_3240.
3) AMP <=> ADP. ATP + AMP <=> 2 ADP (R00127, EC 2.7.4.3). Catalysed by adenylate kinase: Kvar_3925.
4) ADP <=> ATP. ATP + NDP <=> ADP + Nucleoside triphosphate (R00331, EC 2.7.4.6). Catalysed by nucleoside-diphosphate kinase: Kvar_1210.

## Adenine ribonucleotide degradation, AMP => Urate (module M00958, partly present)
1) AMP => IMP. Reaction R00181. No gene is listed for this step.
2) IMP => Inosine. IMP + H2O <=> Inosine + Orthophosphate (R01126, EC 3.1.3.5, 3.1.3.-). Catalysed by 5'-nucleotidase: Kvar_3677; 5'/3'-nucleotidase: Kvar_0959; 5'-nucleotidase / UDP-sugar diphosphatase: Kvar_3920; GMP/IMP 5'-nucleotidase: Kvar_0331.
3) From the substrate of step 1: AMP => Adenosine. AMP + H2O <=> Adenosine + Orthophosphate (R00183, EC 3.1.3.5). Catalysed by 5'-nucleotidase: Kvar_3677; 5'/3'-nucleotidase: Kvar_0959; 5'-nucleotidase / UDP-sugar diphosphatase: Kvar_3920.
4) Adenosine => Inosine. Adenosine + H2O <=> Inosine + Ammonia (R01560, EC 3.5.4.4). Catalysed by adenosine deaminase: Kvar_2344; purine-nucleoside/S-methyl-5'-thioadenosine phosphorylase / adenosine deaminase: Kvar_1150, Kvar_2160.
5) Inosine <=> Hypoxanthine. Inosine + Orthophosphate <=> Hypoxanthine + alpha-D-Ribose 1-phosphate (R01863, EC 2.4.2.1). Catalysed by purine-nucleoside phosphorylase: Kvar_4411; purine-nucleoside/S-methyl-5'-thioadenosine phosphorylase / adenosine deaminase: Kvar_1150, Kvar_2160; purine/pyrimidine-nucleoside phosphorylase: Kvar_4046.
6) Hypoxanthine => Xanthine. Reaction R01768 or R01769. No gene is listed for this step.
7) Xanthine => Urate. Reaction R02103 or R02107. No gene is listed for this step.

## Guanine ribonucleotide degradation, GMP => Urate (module M00959, partly present)
1) GMP => Guanosine. GMP + H2O <=> Guanosine + Orthophosphate (R01227, EC 3.1.3.5, 3.1.3.-). Catalysed by 5'-nucleotidase: Kvar_3677; 5'/3'-nucleotidase: Kvar_0959; 5'-nucleotidase / UDP-sugar diphosphatase: Kvar_3920; GMP/IMP 5'-nucleotidase: Kvar_0331.
2) Guanosine <=> Guanine. Guanosine + Orthophosphate <=> Guanine + alpha-D-Ribose 1-phosphate (R02147, EC 2.4.2.1). Catalysed by purine-nucleoside phosphorylase: Kvar_4411; purine-nucleoside/S-methyl-5'-thioadenosine phosphorylase / adenosine deaminase: Kvar_1150, Kvar_2160; purine/pyrimidine-nucleoside phosphorylase: Kvar_4046.
3) Guanine => Xanthine. Guanine + H2O <=> Xanthine + Ammonia (R01676, EC 3.5.4.3). Catalysed by guanine deaminase: Kvar_1317, Kvar_2512.
4) Xanthine => Urate. Reaction R02103 or R02107. No gene is listed for this step.

## Further reactions
* AMP => Adenine. AMP + H2O <=> Adenine + D-Ribose 5-phosphate (R00182, EC 3.2.2.4). Catalysed by AMP nucleosidase: Kvar_1644; pyrimidine/purine-5'-nucleotide nucleosidase: Kvar_0917.
* Adenine <=> AMP. AMP + Diphosphate <=> Adenine + 5-Phospho-alpha-D-ribose 1-diphosphate (R00190, EC 2.4.2.7). Catalysed by adenine phosphoribosyltransferase: Kvar_3930.
* Adenine => Hypoxanthine. Adenine + H2O <=> Hypoxanthine + Ammonia (R01244, EC 3.5.4.2). Catalysed by adenine deaminase: Kvar_1511.
* Hypoxanthine => IMP. IMP + Diphosphate <=> Hypoxanthine + 5-Phospho-alpha-D-ribose 1-diphosphate (R01132, EC 2.4.2.8). Catalysed by hypoxanthine phosphoribosyltransferase: Kvar_4249.
* GMP => IMP. IMP + Ammonia + NADP+ <=> GMP + NADPH + H+ (R01134, EC 1.7.1.7). Catalysed by GMP reductase: Kvar_4275.
* dGTP => Deoxyguanosine. dGTP + H2O <=> Deoxyguanosine + Triphosphate (R01856, EC 3.1.5.1). Catalysed by dGTPase: Kvar_4206.
* dGMP => Deoxyguanosine. dGMP + H2O <=> Deoxyguanosine + Orthophosphate (R01968, EC 3.1.3.5, 3.1.3.89). Catalysed by 5'-nucleotidase: Kvar_3677; 5'/3'-nucleotidase: Kvar_0959; 5'-deoxynucleotidase: Kvar_1372; 5'-nucleotidase / UDP-sugar diphosphatase: Kvar_3920.
* Deoxyguanosine <=> Guanine. Deoxyguanosine + Orthophosphate <=> Guanine + 2-Deoxy-D-ribose 1-phosphate (R01969, EC 2.4.2.1). Catalysed by purine-nucleoside phosphorylase: Kvar_4411.
* Guanine => GMP. GMP + Diphosphate <=> Guanine + 5-Phospho-alpha-D-ribose 1-diphosphate (R01229, EC 2.4.2.22, 2.4.2.8). Catalysed by hypoxanthine phosphoribosyltransferase: Kvar_4249; xanthine phosphoribosyltransferase: Kvar_4137.
* dGMP <=> dGDP. ATP + dGMP <=> ADP + dGDP (R02090, EC 2.7.4.8). Catalysed by guanylate kinase: Kvar_0105.
* CMP => Cytosine. CMP + H2O <=> Cytosine + D-Ribose 5-phosphate (R00510, EC 3.2.2.10). Catalysed by pyrimidine/purine-5'-nucleotide nucleosidase: Kvar_0917.
* Cytosine => Uracil. Cytosine + H2O <=> Uracil + Ammonia (R00974, EC 3.5.4.1). Catalysed by cytosine/creatinine deaminase: Kvar_0350, Kvar_2241, Kvar_3736.
* Uracil => UMP. UMP + Diphosphate <=> Uracil + 5-Phospho-alpha-D-ribose 1-diphosphate (R00966, EC 2.4.2.9). Catalysed by uracil phosphoribosyltransferase: Kvar_1233.
* UMP => Uridine. UMP + H2O <=> Uridine + Orthophosphate (R00963, EC 3.1.3.5, 3.1.3.-). Catalysed by 5'-nucleotidase: Kvar_3677; 5'/3'-nucleotidase: Kvar_0959; pyrimidine 5'-nucleotidase: Kvar_4420; 5'-nucleotidase / UDP-sugar diphosphatase: Kvar_3920.
* Uridine => UMP. ATP + Uridine <=> ADP + UMP (R00964, EC 2.7.1.48). Catalysed by uridine kinase: Kvar_1544.
* UMP => Uracil. UMP + H2O <=> Uracil + D-Ribose 5-phosphate (R12955, EC 3.2.2.10). Catalysed by pyrimidine/purine-5'-nucleotide nucleosidase: Kvar_0917.
* Uridine => UMP. GTP + Uridine <=> GDP + UMP (R00968, EC 2.7.1.48). Catalysed by uridine kinase: Kvar_1544.
* Uridine => Uracil. Uridine + H2O <=> Uracil + D-Ribose (R01080, EC 3.2.2.3, 3.2.2.8). Catalysed by pyrimidine-specific ribonucleoside hydrolase: Kvar_2394; non-specific riboncleoside hydrolase: Kvar_4370.
* Uridine <=> Uracil. Uridine + Orthophosphate <=> Uracil + alpha-D-Ribose 1-phosphate (R01876, EC 2.4.2.2, 2.4.2.3). Catalysed by uridine phosphorylase: Kvar_4905; purine/pyrimidine-nucleoside phosphorylase: Kvar_4046.
* CMP => Cytidine. CMP + H2O <=> Cytidine + Orthophosphate (R00511, EC 3.1.3.5, 3.1.3.-). Catalysed by 5'-nucleotidase: Kvar_3677; 5'/3'-nucleotidase: Kvar_0959; pyrimidine 5'-nucleotidase: Kvar_4420; 5'-nucleotidase / UDP-sugar diphosphatase: Kvar_3920.
* Cytidine => CMP. ATP + Cytidine <=> ADP + CMP (R00513, EC 2.7.1.48). Catalysed by uridine kinase: Kvar_1544.
* CMP <=> CDP. ATP + CMP <=> ADP + CDP (R00512, EC 2.7.4.25). Catalysed by CMP/dCMP kinase: Kvar_3439.
* Cytidine => CMP. GTP + Cytidine <=> GDP + CMP (R00517, EC 2.7.1.48). Catalysed by uridine kinase: Kvar_1544.
* Cytidine => Uridine. Cytidine + H2O <=> Uridine + Ammonia (R01878, EC 3.5.4.5). Catalysed by cytidine deaminase: Kvar_1481.
* Cytidine => Cytosine. Cytidine + H2O <=> Cytosine + D-Ribose (R02137, EC 3.2.2.8). Catalysed by pyrimidine-specific ribonucleoside hydrolase: Kvar_2394; non-specific riboncleoside hydrolase: Kvar_4370.
* Cytidine <=> Cytosine. Cytidine + Orthophosphate <=> Cytosine + alpha-D-Ribose 1-phosphate (R02296, EC 2.4.2.2). Catalysed by purine/pyrimidine-nucleoside phosphorylase: Kvar_4046.
* dCTP => dCMP. dCTP + H2O <=> dCMP + Diphosphate (R01668, EC 3.6.1.65). Catalysed by (d)CTP diphosphatase: Kvar_3103.
* dUMP => dUDP. ATP + dUMP <=> ADP + dUDP (R02098, EC 2.7.4.9). Catalysed by dTMP kinase: Kvar_3284.
* dUMP => Deoxyuridine. dUMP + H2O <=> Deoxyuridine + Orthophosphate (R02102, EC 3.1.3.5, 3.1.3.89, 3.1.3.-). Catalysed by 5'-nucleotidase: Kvar_3677; 5'/3'-nucleotidase: Kvar_0959; 5'-deoxynucleotidase: Kvar_1372; pyrimidine 5'-nucleotidase: Kvar_4420; 5'-nucleotidase / UDP-sugar diphosphatase: Kvar_3920.
* Deoxyuridine => dUMP. ATP + Deoxyuridine <=> ADP + dUMP (R02099, EC 2.7.1.21). Catalysed by thymidine kinase: Kvar_1982.
* dCMP => Deoxycytidine. dCMP + H2O <=> Deoxycytidine + Orthophosphate (R01664, EC 3.1.3.5, 3.1.3.89, 3.1.3.-). Catalysed by 5'-nucleotidase: Kvar_3677; 5'/3'-nucleotidase: Kvar_0959; 5'-deoxynucleotidase: Kvar_1372; pyrimidine 5'-nucleotidase: Kvar_4420; 5'-nucleotidase / UDP-sugar diphosphatase: Kvar_3920.
* dCMP <=> dCDP. ATP + dCMP <=> ADP + dCDP (R01665, EC 2.7.4.25). Catalysed by CMP/dCMP kinase: Kvar_3439.
* Deoxycytidine => Deoxyuridine. Deoxycytidine + H2O <=> Deoxyuridine + Ammonia (R02485, EC 3.5.4.5). Catalysed by cytidine deaminase: Kvar_1481.
* dCTP => dUTP. dCTP + H2O <=> dUTP + Ammonia (R02325, EC 3.5.4.13). Catalysed by dCTP deaminase: Kvar_1545.
* dTMP => Thymidine. dTMP + H2O <=> Thymidine + Orthophosphate (R01569, EC 3.1.3.5, 3.1.3.89, 3.1.3.-). Catalysed by 5'-nucleotidase: Kvar_3677; 5'/3'-nucleotidase: Kvar_0959; 5'-deoxynucleotidase: Kvar_1372; pyrimidine 5'-nucleotidase: Kvar_4420; 5'-nucleotidase / UDP-sugar diphosphatase: Kvar_3920.
* Thymidine => dTMP. ATP + Thymidine <=> ADP + dTMP (R01567, EC 2.7.1.21). Catalysed by thymidine kinase: Kvar_1982.
* dTMP => Thymine. dTMP + H2O <=> Thymine + 2-Deoxy-D-ribose 1-phosphate (R12956, EC 3.2.2.10). Catalysed by pyrimidine/purine-5'-nucleotide nucleosidase: Kvar_0917.
* Thymidine <=> Thymine. Thymidine + Orthophosphate <=> Thymine + 2-Deoxy-D-ribose 1-phosphate (R01570, EC 2.4.2.2, 2.4.2.4). Catalysed by thymidine phosphorylase: Kvar_4413; purine/pyrimidine-nucleoside phosphorylase: Kvar_4046.
* dTTP => dTMP. dTTP + H2O <=> dTMP + Diphosphate (R11323, EC 3.6.1.9, 3.6.1.-). Catalysed by nucleoside triphosphate diphosphatase: Kvar_0930; nucleoside triphosphate pyrophosphatase: Kvar_0443.
* Inosine <=> IMP. ATP + Inosine <=> ADP + IMP (R01131, EC 2.7.1.73). Catalysed by inosine kinase: Kvar_3923.
* Adenosine <=> Adenine. Adenosine + Orthophosphate <=> Adenine + alpha-D-Ribose 1-phosphate (R01561, EC 2.4.2.1). Catalysed by purine-nucleoside phosphorylase: Kvar_4411; purine-nucleoside/S-methyl-5'-thioadenosine phosphorylase / adenosine deaminase: Kvar_1150, Kvar_2160; purine/pyrimidine-nucleoside phosphorylase: Kvar_4046.
* Xanthine => Xanthosine 5'-phosphate. Xanthosine 5'-phosphate + Diphosphate <=> Xanthine + 5-Phospho-alpha-D-ribose 1-diphosphate (R02142, EC 2.4.2.22, 2.4.2.8). Catalysed by hypoxanthine phosphoribosyltransferase: Kvar_4249; xanthine phosphoribosyltransferase: Kvar_4137.
* Xanthosine 5'-phosphate => Xanthosine. Xanthosine 5'-phosphate + H2O <=> Xanthosine + Orthophosphate (R02719, EC 3.1.3.5). Catalysed by 5'-nucleotidase: Kvar_3677; 5'/3'-nucleotidase: Kvar_0959; 5'-nucleotidase / UDP-sugar diphosphatase: Kvar_3920.
* Xanthosine <=> Xanthine. Xanthosine + Orthophosphate <=> Xanthine + alpha-D-Ribose 1-phosphate (R02297, EC 2.4.2.1). Catalysed by purine-nucleoside phosphorylase: Kvar_4411; purine/pyrimidine-nucleoside phosphorylase: Kvar_4046.
* ATP => AMP. ATP + H2O <=> AMP + Diphosphate (R00087, EC 3.6.1.9). Catalysed by nucleoside triphosphate diphosphatase: Kvar_0930.
* ATP => dATP. ATP + Formate <=> dATP + CO2 + H2O (R11634, EC 1.1.98.6). Catalysed by ribonucleoside-triphosphate reductase (formate): Kvar_4605.
* GTP => GMP. GTP + H2O <=> GMP + Diphosphate (R00426, EC 3.6.1.9). Catalysed by nucleoside triphosphate diphosphatase: Kvar_0930.
* GTP => dGTP. GTP + Formate <=> dGTP + CO2 + H2O (R11633, EC 1.1.98.6). Catalysed by ribonucleoside-triphosphate reductase (formate): Kvar_4605.
* UTP => UMP. UTP + H2O <=> UMP + Diphosphate (R00662, EC 3.6.1.9, 3.6.1.-). Catalysed by nucleoside triphosphate diphosphatase: Kvar_0930; nucleoside triphosphate pyrophosphatase: Kvar_0443; UTP pyrophosphatase: Kvar_0585.
* UTP => dUTP. UTP + Formate <=> dUTP + CO2 + H2O (R11635, EC 1.1.98.6). Catalysed by ribonucleoside-triphosphate reductase (formate): Kvar_4605.
* CTP => CMP. CTP + H2O <=> CMP + Diphosphate (R00515, EC 3.6.1.65, 3.6.1.9, 3.6.1.-). Catalysed by nucleoside triphosphate diphosphatase: Kvar_0930; nucleoside triphosphate pyrophosphatase: Kvar_0443; (d)CTP diphosphatase: Kvar_3103.
* CTP => dCTP. CTP + Formate <=> dCTP + CO2 + H2O (R11636, EC 1.1.98.6). Catalysed by ribonucleoside-triphosphate reductase (formate): Kvar_4605.
* Guanosine <=> GMP. ATP + Guanosine <=> ADP + GMP (R01228, EC 2.7.1.73). Catalysed by inosine kinase: Kvar_3923.
* XTP => Xanthosine 5'-phosphate. XTP + H2O <=> Xanthosine 5'-phosphate + Diphosphate (R02720, EC 3.6.1.66). Catalysed by XTP/dITP diphosphohydrolase: Kvar_0693.
* dIDP <=> dITP. ATP + dIDP <=> ADP + dITP (R03530, EC 2.7.4.6). Catalysed by nucleoside-diphosphate kinase: Kvar_1210.
* dITP => 2'-Deoxyinosine 5'-phosphate. dITP + H2O <=> 2'-Deoxyinosine 5'-phosphate + Diphosphate (R03531, EC 3.6.1.66). Catalysed by XTP/dITP diphosphohydrolase: Kvar_0693.
* 2'-Deoxyinosine 5'-phosphate => Deoxyinosine. 2'-Deoxyinosine 5'-phosphate + H2O <=> Deoxyinosine + Orthophosphate (R12958, EC 3.1.3.5, 3.1.3.89). Catalysed by 5'-nucleotidase: Kvar_3677; 5'/3'-nucleotidase: Kvar_0959; 5'-deoxynucleotidase: Kvar_1372; 5'-nucleotidase / UDP-sugar diphosphatase: Kvar_3920.
* Deoxyinosine <=> Hypoxanthine. Deoxyinosine + Orthophosphate <=> Hypoxanthine + 2-Deoxy-D-ribose 1-phosphate (R02748, EC 2.4.2.1). Catalysed by purine-nucleoside phosphorylase: Kvar_4411.
* XTP => XDP. XTP + H2O <=> XDP + Orthophosphate (R12589, EC 3.6.1.73). Catalysed by inosine/xanthosine triphosphatase: Kvar_4402.
* ITP => IDP. ITP + H2O <=> IDP + Orthophosphate (R00719, EC 3.6.1.73). Catalysed by inosine/xanthosine triphosphatase: Kvar_4402.
* IDP <=> ITP. ATP + IDP <=> ADP + ITP (R00722, EC 2.7.4.6). Catalysed by nucleoside-diphosphate kinase: Kvar_1210.
* dAMP <=> dADP. ATP + dAMP <=> ADP + dADP (R01547, EC 2.7.4.3). Catalysed by adenylate kinase: Kvar_3925.
* dAMP => Deoxyadenosine. dAMP + H2O <=> Deoxyadenosine + Orthophosphate (R02088, EC 3.1.3.5, 3.1.3.89). Catalysed by 5'-nucleotidase: Kvar_3677; 5'/3'-nucleotidase: Kvar_0959; 5'-deoxynucleotidase: Kvar_1372; 5'-nucleotidase / UDP-sugar diphosphatase: Kvar_3920.
* Deoxyadenosine => Deoxyinosine. Deoxyadenosine + H2O <=> Deoxyinosine + Ammonia (R02556, EC 3.5.4.4). Catalysed by adenosine deaminase: Kvar_2344.
* Deoxyadenosine <=> Adenine. Deoxyadenosine + Orthophosphate <=> Adenine + 2-Deoxy-D-ribose 1-phosphate (R02557, EC 2.4.2.1). Catalysed by purine-nucleoside phosphorylase: Kvar_4411.

## Modules complete in this genome
* Adenine ribonucleotide biosynthesis, IMP => ADP,ATP (M00049)
* Guanine ribonucleotide biosynthesis, IMP => GDP,GTP (M00050)
* Pyrimidine ribonucleotide biosynthesis, UMP => UDP/UTP,CDP/CTP (M00052)
* Deoxyribonucleotide biosynthesis, ADP/GDP/CDP/UDP => dATP/dGTP/dCTP/dUTP (M00053)
* Pyrimidine deoxyribonucleotide biosynthesis, UDP => dTTP (M00938)
